Phospholipid Biosynthesis CL(16:1(9Z)/16:1(9Z)/14:0/16:1(9Z)) (SMP0001528, PW001513)

Organism: Escherichia coli
Category: Metabolite Pathway / Metabolic

Summary
Phospholipids are membrane components in E. coli. The major phospholipids of E. coli are phosphatidylethanolamine, phosphatidylglycerol, and cardiolipin. All phospholipids contain sn-glycerol-3-phosphate esterified with fatty acids at the sn-1 and sn-2 positions. The reaction starts from a glycerone phosphate (dihydroxyacetone phosphate) produced in glycolysis. The glycerone phosphate is transformed into an sn-glycerol 3-phosphate (glycerol 3 phosphate) by NADPH-driven glycerol-3-phosphate dehydrogenase. sn-Glycerol 3-phosphate is transformed to a 1-acyl-sn-glycerol 3-phosphate (lysophosphatidic acid). This can be achieved by an sn-glycerol-3-phosphate acyltransferase that interacts either with a long-chain acyl-CoA or with an acyl-[acp]. The 1-acyl-sn-glycerol 3-phosphate is transformed into a 1,2-diacyl-sn-glycerol 3-phosphate (phosphatidic acid) through a 1-acylglycerol-3-phosphate O-acyltransferase. This compound is then converted into a CPD-diacylglycerol through a CTP phosphatidate cytididyltransferase. CPD-diacylglycerol can be transformed either into an L-1-phosphatidylserine or an L-1-phosphatidylglycerol-phosphate through a phosphatidylserine synthase or a phosphatidylglycerophosphate synthase, respectively. The L-1-phosphatidylserine transforms into L-1-phosphatidylethanolamine through a phosphatidylserine decarboxylase. On the other hand, L-1-phosphatidylglycerol-phosphate gets transformed into an L-1-phosphatidyl-glycerol through a phosphatidylglycerophosphatase. These 2 products combine to produce a cardiolipin and an ethanolamine. The L-1 phosphatidyl-glycerol can also interact with cardiolipin synthase resulting in a glycerol and a cardiolipin.

Reactions and transport
1. Dihydroxyacetone phosphate + Hydrogen Ion + NADPH => NADP + Glycerol 3-phosphate; catalysed by glycerol-3-phosphate dehydrogenase (aerobic) (gpsA); EC 1.1.1.94
2. Acyl carrier protein (acpP) + Glycerol 3-phosphate => Acyl carrier protein (acpP) + LPA(18:1(9Z)/0:0); catalysed by Glycerol-3-phosphate acyltransferase (plsB)
3. LPA(18:1(9Z)/0:0) + Stearoyl-CoA => Coenzyme A + DG(19:1(9Z)/18:1(9Z)/0:0); catalysed by 1-acyl-sn-glycerol-3-phosphate acyltransferase (plsC)
4. Cytidine triphosphate + Hydrogen Ion + DG(19:1(9Z)/18:1(9Z)/0:0) => CDP-DG(19:1(9Z)/18:1(9Z)) + Pyrophosphate; catalysed by Phosphatidate cytidylyltransferase (cdsA)
5. CDP-DG(19:1(9Z)/18:1(9Z)) + Glycerol 3-phosphate => Cytidine monophosphate + Hydrogen Ion + PGP(18:1(9Z)/18:1(9Z)); catalysed by CDP-diacylglycerol--glycerol-3-phosphate 3-phosphatidyltransferase (pgsA)
6. CDP-DG(19:1(9Z)/18:1(9Z)) + L-Serine => Cytidine monophosphate + Hydrogen Ion + PS(19:iso/18:1(9Z)); catalysed by CDP-diacylglycerol--serine O-phosphatidyltransferase (pssA)
7. Acyl carrier protein (acpP) + LPA(18:1(9Z)/0:0) => Acyl carrier protein (acpP) + DG(19:1(9Z)/18:1(9Z)/0:0); catalysed by 1-acyl-sn-glycerol-3-phosphate acyltransferase (plsC)
8. Octadecenoyl-CoA (N-C18:1CoA) + Glycerol 3-phosphate => Coenzyme A + LPA(18:1(9Z)/0:0); catalysed by Glycerol-3-phosphate acyltransferase (plsB)
9. PGP(16:1(9Z)/16:1(9Z)) + Water => PG(16:1(9Z)/16:1(9Z)) + Phosphate; catalysed by phosphatidylglycerophosphatase (pgpB, pgpA)
10. PS(14:0/17:0) + Hydrogen Ion => PE(14:0/16:1(9Z)) + Carbon dioxide; catalysed by Phosphatidylserine decarboxylase proenzyme (psd)
11. PE(14:0/16:1(9Z)) + PG(16:1(9Z)/16:1(9Z)) => CL(16:1(9Z)/16:1(9Z)/14:0/16:1(9Z)) + Ethanolamine; catalysed by cardiolipin synthase c (clsC)

Linked pathways
glycolysis and pyruvate dehydrogenase (SMP00807)

Proteins
1-acyl-sn-glycerol-3-phosphate acyltransferase (plsC, P26647); Glycerol-3-phosphate dehydrogenase [NAD(P)+] (gpsA, P0A6S7); Phosphatidylglycerophosphatase A (pgpA, P18200); CDP-diacylglycerol--serine O-phosphatidyltransferase (pssA, P23830); Acyl carrier protein (acpP, P0A6A8); Glycerol-3-phosphate acyltransferase (plsB, P0A7A7); CDP-diacylglycerol--glycerol-3-phosphate 3-phosphatidyltransferase (pgsA, P0ABF8); cardiolipin synthase c (clsC, P75919); Phosphatidate cytidylyltransferase (cdsA, P0ABG1); Phosphatidylserine decarboxylase proenzyme (psd, P0A8K1); Phosphatidylglycerophosphatase B (pgpB, P0A924)

Metabolites
CDP-DG(19:1(9Z)/18:1(9Z)); CL(16:1(9Z)/16:1(9Z)/14:0/16:1(9Z)); Carbon dioxide; Coenzyme A; Cytidine monophosphate; Cytidine triphosphate; DG(19:1(9Z)/18:1(9Z)/0:0); Dihydroxyacetone phosphate; Ethanolamine; Glycerol 3-phosphate; Hydrogen Ion; L-Serine; LPA(18:1(9Z)/0:0); NADP; NADPH; Octadecenoyl-CoA (N-C18:1CoA); PE(14:0/16:1(9Z)); PG(16:1(9Z)/16:1(9Z)); PGP(16:1(9Z)/16:1(9Z)); PGP(18:1(9Z)/18:1(9Z)); PS(14:0/17:0); PS(19:iso/18:1(9Z)); Phosphate; Pyrophosphate; Stearoyl-CoA; Water

References
PMID 26443744, PMID 8041620, PMID 9278503, PMID 16738553, PMID 10074094, PMID 6251087, PMID 6997313, PMID 1557036, PMID 2995358, PMID 2002065, PMID 9205837, PMID 3042771, PMID 7610040, PMID 3003065, PMID 8195097, PMID 9097040, PMID 2846511, PMID 8940025